Starch and sucrose metabolism in Brevibacterium casei S18
Subsystem of Brevibacterium casei S18 (Tharos-ux/miscoto_tp), a genome-scale metabolic model of Brevibacterium casei S18. It holds 5 reactions and 7 genes.

- Water + Sucrose 6-phosphate -> D-Glucose 6-phosphate + D-Fructose in the cytosol. beta-fructofuranosidase (EC 3.2.1.26), no gene assigned.
- D-Glucose 6-phosphate + UDPglucose -> proton + UDP + alpha,alpha-Trehalose 6-phosphate in the cytosol. alpha,alpha-trehalose-phosphate synthase (UDP-forming) (EC 2.4.1.15), encoded by g.25726.CDS.2330 or g.25726.CDS.129.
- Water + alpha,alpha-Trehalose 6-phosphate -> hydrogenphosphate + Trehalose in the cytosol. trehalose-phosphatase (EC 3.1.3.12), encoded by g.25726.CDS.1087 or g.25726.CDS.483.
- 3 proton + 3-Phospho-D-glyceroyl phosphate + D-Glucose 1-phosphate <-> 3-Phospho-D-glycerate + D-Glucose 1,6-bisphosphate in the cytosol. 3 phospho D glyceroyl phosphate alpha D glucose 1 phosphate 6 phosphotransferase, encoded by g.25726.CDS.2992.
- Water + Maltose -> 2 D-glucose in the cytosol. alpha-glucosidase (EC 3.2.1.20), encoded by g.25726.CDS.2363 or g.25726.CDS.2149.